One subsystem of AGORA2 Salmonella enterica subsp enterica serovar Agona str 20 H 06, a genome-scale metabolic model of Salmonella enterica subsp enterica serovar Agona str 20 H 06, version 2.01: 15 reactions and 23 genes.

- 5-amino-1-(5-phospho-D-ribosyl)imidazole + H2O -> 4-Amino-5-hydroxymethyl-2-methylpyrimidine + glycolaldehyde + 0.5 O2 + phosphate in the cytosol. 4-amino-5-hydroxymethyl-2-methylpyrimidine synthetase, encoded by SA20_RS28985.
- 4-Amino-5-hydroxymethyl-2-methylpyrimidine + ATP -> 4-Amino-2-methyl-5-phosphomethylpyrimidine + ADP + H+ in the cytosol. hydroxymethylpyrimidine kinase (ATP) (EC 2.7.1.49), encoded by SA20_RS26720.
- 4-Amino-2-methyl-5-phosphomethylpyrimidine + ATP -> 2-Methyl-4-amino-5-hydroxymethylpyrimidine diphosphate + ADP in the cytosol. phosphomethylpyrimidine kinase (EC 2.7.4.7), encoded by 1265614.3.4330_18.peg.
- 2-Methyl-4-amino-5-hydroxymethylpyrimidine diphosphate + 4-Methyl-5-(2-phosphoethyl)-thiazole + H+ -> Diphosphate + Thiamin monophosphate in the cytosol. thiamine-phosphate diphosphorylase (EC 2.5.1.3), encoded by SA20_RS28990.
- H2O + Thiamin monophosphate -> phosphate + Thiamin in the cytosol. Thiamin Phosphatase (EC 3.1.3.1, 3.1.3.100, 3.1.3.2), encoded by WP_000830109.1.
- ATP + Thiamin -> ADP + H+ + Thiamin monophosphate in the cytosol. thiamine kinase (EC 2.7.1.89), encoded by (SA20_RS12845 or WP_001257320.1) or WP_001030540.1.
- ATP + Thiamin monophosphate -> ADP + Thiamine diphosphate in the cytosol. thiamine-phosphate kinase (EC 2.7.4.16), encoded by WP_000752134.1 or SA20_RS20545.
- 2-Methyl-4-amino-5-hydroxymethylpyrimidine diphosphate + 4-Methyl-5-[2-(phosphonooxy)ethyl]-1,3-thiazole-2-carboxylate + 2 H+ <-> CO2 + Diphosphate + Thiamin monophosphate in the cytosol. Thiamine-phosphate diphosphorylase, encoded by 1265614.3.4819_5.peg.
- H2O + Thiamin -> 4-Amino-5-hydroxymethyl-2-methylpyrimidine + 4-Methyl-5-(2-hydroxyethyl)-thiazole + H+ in the cytosol. thiaminase (EC 3.5.99.2), encoded by WP_001237059.1 or SA20_RS19395.
- 4-Methyl-5-(2-hydroxyethyl)-thiazole + ATP -> 4-Methyl-5-(2-phosphoethyl)-thiazole + ADP + H+ in the cytosol. hydroxyethylthiazole kinase (EC 2.7.1.50), encoded by WP_001182167.1 or SA20_RS26725.
- 5-amino-1-(5-phospho-D-ribosyl)imidazole + H2O + NAD+ -> 4-Amino-2-methyl-5-phosphomethylpyrimidine + 2 Formate + 3 H+ + NADH in the cytosol. 4-amino-2-methyl-5-phosphomethylpyrimidine synthetase, no gene assigned.
- 5-amino-1-(5-phospho-D-ribosyl)imidazole + S-Adenosyl-L-methionine -> 4-Amino-2-methyl-5-phosphomethylpyrimidine + carbon monoxide + 5-Deoxyadenosine + Formate + 2 H+ + L-methionine in the cytosol. 4-amino-2-methyl-5-phosphomethylpyrimidine synthetase, encoded by 1265614.3.4818_16.peg.
- Adenylyl-[ThiS protein] + S-sulfanylcysteine-[IscS protein] + NADPH <-> AMP + HS-[IscS protein] + NADP+ + Thiocarboxy-[ThiS protein] in the cytosol. tRNA uracil 4-sulfurtransferase, encoded by 1265614.3.2912_21.peg.
- 1-deoxy-D-xylulose 5-phosphate + Iminoglycine + Thiocarboxy-[ThiS protein] <-> 2-[(2R,5Z)-2-Carboxy-4-methylthiazol-5(2H)-ylidene]ethyl phosphate + 2 H2O + H+ + [ThiS protein] in the cytosol. Thiazole synthase, encoded by 1265614.3.4822.peg.
- ATP + L-cysteine + 1-deoxy-D-xylulose 5-phosphate + L-tyrosine -> 4-Hydroxy-benzyl alcohol + 4-Methyl-5-(2-phosphoethyl)-thiazole + L-alanine + AMP + CO2 + H2O + H+ + Diphosphate in the cytosol. thiazole phosphate synthesis, encoded by unknown genes and WP_000143862.1 and SA20_RS28995 and (WP_001166842.1 or SA20_RS29000) and SA20_RS29005.

Subsystem: Thiamine metabolism